Selenocompound metabolism in Acinetobacter baumannii D1279779
Subsystem of Path2Models BMID000000142394, a genome-scale metabolic model of Acinetobacter baumannii D1279779. It holds 8 reactions and 7 genes.
The model assigns no subsystems; reactions are grouped by the KEGG pathway of their KEGG reaction, so a group may be only a fragment of its pathway. Arrows are two-way because the pipeline did not curate directions.

- 2 H(+) + 3 H2O + 3 NADP(+) + hydrogen selenide <=> 5 H(+) + selenous acid + 3 NADPH in the intracellular. Hydrogen selenide:NADP+ oxidoreductase (EC 1.8.1.2, 1.8.1.9), encoded by ABD1_08210.
- H(+) + L-alanine zwitterion + an oxidized electron acceptor + hydrogen selenide <=> AH2 + L-selenocysteine zwitterion in the intracellular. L-selenocysteine selenide-lyase (L-alanine-forming) (EC 4.4.1.16), encoded by ABD1_14070.
- 2 H(+) + selenic acid + ATP <=> 2 H(+) + diphosphate(3-) + adenosine 5'-phosphoselenate in the intracellular. ATP:selenate adenylyltransferase (EC 2.7.7.4), encoded by ABD1_09540.
- diphosphate(3-) + AMP + Sem-tRNA(Met) <=> L-selenomethionine + ATP + tRNA(Met) in the intracellular. Selenomethionine:tRNAMet ligase (AMP-forming) (EC 6.1.1.10), encoded by ABD1_07330.
- 5 H(+) + L-selenomethionine + tetrahydropteroyltri-L-glutamate(4-) <=> 5 H(+) + selenohomocysteine + 5-methyltetrahydropteroyltri-L-glutamate(4-) in the intracellular. 5-methyltetrahydropteroyltri-L-glutamate:L-selenohomocysteine Se-methyltransferase (EC 2.1.1.13, 2.1.1.14), encoded by ABD1_06830 or ABD1_09250.
- 2 H(+) + NH4(+) + pyruvate + selenohomocysteine <=> 2 H(+) + L-selenocystathionine + H2O in the intracellular. Selenocystathionine L-homocysteine-lyase (deaminating) (EC 4.4.1.8), encoded by ABD1_29690.
- H2O + Se-methyl-L-selenocysteine zwitterion <=> NH4(+) + pyruvate + methylselenol in the intracellular. Se-methyl-L-selenocysteine methaneselenol-lyase (deaminating; pyruvate-forming) (EC 4.4.1.16), encoded by ABD1_14070.
- 2 H2O + 2 NADP(+) + methylselenol <=> 2 H(+) + Methylselenic acid + 2 NADPH in the intracellular. methaneselenol:NADP+ oxidoreductase (EC 1.8.1.9), encoded by ABD1_08210.

Genes: ABD1_08210, ABD1_07330, ABD1_14070, ABD1_09540, ABD1_29690, ABD1_06830, ABD1_09250